S. cerevisiae iND750 (Midnighter/pyorganism): Thiamine Metabolism
Organism: Saccharomyces cerevisiae S288C
14 reactions and 6 genes.

1. _4-amino-5-hydroxymethyl-2-methylpyrimidine synthetase (AHMMPS)
   5-amino-1-(5-phospho-D-ribosyl)imidazole + 2 H+ => 4-Amino-5-hydroxymethyl-2-methylpyrimidine + Glycolaldehyde + Phosphate  (cytosol)

2. hydroxymethylpyrimidine kinase (ATP) (HMPK1), EC 2.7.1.49
   4-Amino-5-hydroxymethyl-2-methylpyrimidine + ATP => 4-Amino-2-methyl-5-phosphomethylpyrimidine + ADP + H+  (cytosol)
   Genes: (THI20) or (THI21) or (THI22)

3. phosphomethylpyrimidine kinase (PMPK), EC 2.7.4.7
   4-Amino-2-methyl-5-phosphomethylpyrimidine + ATP => 2-Methyl-4-amino-5-hydroxymethylpyrimidine diphosphate + ADP  (cytosol)
   Genes: (THI21) or (THI20)

4. thiamine-phosphate diphosphorylase (TMPPP), EC 2.5.1.3
   2-Methyl-4-amino-5-hydroxymethylpyrimidine diphosphate + 4-Methyl-5-(2-phosphoethyl)-thiazole + H+ => Diphosphate + Thiamin monophosphate  (cytosol)
   Genes: THI6

5. thiamin phosphatase (THMP), EC 3.1.3.2
   H2O + Thiamin monophosphate => Phosphate + Thiamin  (cytosol)

6. thiamine diphosphokinase (TMDPK), EC 2.7.6.2
   ATP + Thiamin => AMP + H+ + Thiamine diphosphate  (cytosol)
   Genes: THI80

7. thiamine-diphosphate kinase (TMDPPK), EC 2.7.4.15
   ATP + Thiamine diphosphate => ADP + Thiamin triphosphate  (cytosol)
   Genes: THI80

8. thiamine-phosphate kinase (TMPKr), EC 2.7.4.16
   ATP + Thiamin monophosphate <=> ADP + Thiamine diphosphate  (cytosol)

9. thiaminase (TMN), EC 3.5.99.2
   H2O + Thiamin => 4-Amino-5-hydroxymethyl-2-methylpyrimidine + 4-Methyl-5-(2-hydroxyethyl)-thiazole + H+  (cytosol)

10. hydroxyethylthiazole kinase (HETZK), EC 2.7.1.50
   4-Methyl-5-(2-hydroxyethyl)-thiazole + ATP => 4-Methyl-5-(2-phosphoethyl)-thiazole + ADP + H+  (cytosol)
   Genes: THI6

11. thiamin diphosphatase, extracellular (THMDPe), EC 3.1.3.2
   2 H2O + Thiamine diphosphate => H+ + 2 Phosphate + Thiamin  (extraorganism)
   Genes: PHO3

12. thiamin phosphatase, extracellular (THMPe), EC 3.1.3.2
   H2O + Thiamin monophosphate => Phosphate + Thiamin  (extraorganism)
   Genes: PHO3

13. thiazole phosphate synthesis (xylulose 5-phosphate), yeast-specific (THZPSN1_SC)
   O-Acetyl-L-homoserine + L-Cysteine + Glycine + H+ + D-Xylulose 5-phosphate => 4-Aminobutanoate + 4-Methyl-5-(2-phosphoethyl)-thiazole + Acetate + CO2 + 3 H2O + Ammonium + Pyruvate  (cytosol)

14. thiazole phosphate synthesis (ribose 5-phosphate), yeast-specifc (THZPSN2_SC)
   O-Acetyl-L-homoserine + L-Cysteine + Glycine + H+ + alpha-D-Ribose 5-phosphate => 4-Aminobutanoate + 4-Methyl-5-(2-phosphoethyl)-thiazole + Acetate + CO2 + 3 H2O + Ammonium + Pyruvate  (cytosol)

Genes: THI6, THI20, THI21, THI22, PHO3, THI80